One subsystem of SRR9220741.asm1 (Gibbons-Lab/2021_microbiome_course_data), a genome-scale metabolic model of an organism or community that the file does not name: 26 reactions and 29 genes.
The model file names no subsystems; reactions are grouped by the subsystem or pathway that their identifiers have in BiGG, VMH, KEGG or MetaCyc, so a group may be only a fragment of its pathway.

- H2O + Salicin 6-phosphate <=> 2-(Hydroxymethyl)phenol + D-Glucose 6-phosphate in the cytosol. 6-phospho-beta-glucosidase (EC 3.2.1.86), encoded by k141_25_109. MetaNetX MNXR95104.
- D-Glucose 6-phosphate + H2O => D-Glucose + Phosphate in the cytosol. Glucose-6-phosphate phosphatase (EC 3.1.3.58, 3.1.3.9), encoded by k141_21_44 or k141_35_181. Rhea 16689, 16690; KEGG R00303; MetaNetX MNXR99912.
- ATP + D-Glucose => ADP + D-Glucose 6-phosphate + H+ in the cytosol. Hexokinase (D-glucose:ATP) (EC 2.7.1.1, 2.7.1.2), encoded by k141_13_23 or k141_21_4 or k141_35_181 or k141_35_55 or k141_37_25. Rhea 17825, 17826; KEGG R00299; MetaNetX MNXR100612.
- D-Glucose 6-phosphate <=> D-Fructose 6-phosphate in the cytosol. Glucose-6-phosphate isomerase (EC 5.3.1.9), encoded by k141_25_291. MetaNetX MNXR102535.
- Beta D glucose 6 phosphate <=> D-Fructose 6-phosphate in the cytosol. Glucose 6 phosphate isomerase (EC 5.3.1.9), encoded by k141_25_291. KEGG R03321; MetaNetX MNXR99910.
- Alpha-D-glucose 6 phosphate <=> D-Fructose 6-phosphate in the cytosol. Glucose-6-phosphateisomerase,glycosome, encoded by k141_25_291.
- Ethanol + NADP+ <=> Acetaldehyde + H+ + NADPH in the cytosol. Alcohol dehydrogenase (ethanol, NADP) (EC 1.1.1.1, 1.1.1.184, 1.1.1.2, 1.1.1.21, 1.1.1.71), encoded by k141_18_66 or k141_21_160 or k141_38_186. KEGG R00746; MetaNetX MNXR95726.
- D-Glycerate 2-phosphate <=> H2O + Phosphoenolpyruvate in the cytosol. Enolase (EC 4.2.1.11), encoded by k141_38_48. Rhea 10164, 10165; KEGG R00658; MetaNetX MNXR97932.
- ADP + H+ + Phosphoenolpyruvate => ATP + Pyruvate in the cytosol. Pyruvate kinase (EC 2.7.1.40), encoded by k141_38_14. Rhea 18157, 18158; KEGG R00200; MetaNetX MNXR103371.
- L-Lactate + NAD+ <=> H+ + NADH + Pyruvate in the cytosol. L-lactate dehydrogenase (EC 1.1.1.27), encoded by k141_25_44 or k141_35_33. Rhea 23444, 23445; KEGG R00703; MetaNetX MNXR101040.
- CoA + NAD+ + Pyruvate => Acetyl-CoA + CO2 + NADH in the cytosol. Pyruvate dehydrogenase (EC 1.2.1.51, 1.2.4.1, 1.8.1.4, 2.3.1.12), encoded by k141_35_194. Rhea 28042, 28043; KEGG R00209; MetaNetX MNXR102425.
- ATP + H2O + Pyruvate => AMP + 2 H+ + Phosphoenolpyruvate + Phosphate in the cytosol. Phosphoenolpyruvate synthase (EC 2.7.9.2), encoded by k141_25_226. Rhea 11364, 11365; KEGG R00199; MetaNetX MNXR103140.
- D-Fructose 1,6-bisphosphate <=> Dihydroxyacetone phosphate + Glyceraldehyde 3-phosphate in the cytosol. Fructose-bisphosphate aldolase (EC 4.1.2.13), encoded by k141_25_85. Rhea 14729, 14730; KEGG R01068; MetaNetX MNXR99459.
- Dihydroxyacetone phosphate <=> Glyceraldehyde 3-phosphate in the cytosol. Triose-phosphate isomerase (EC 5.3.1.1), encoded by k141_21_134 or k141_21_135. Rhea 18585, 18586; KEGG R01015; MetaNetX MNXR104918.
- Glyceraldehyde 3-phosphate + NAD+ + Phosphate <=> 3-Phospho-D-glyceroyl phosphate + H+ + NADH in the cytosol. Glyceraldehyde-3-phosphate dehydrogenase (EC 1.2.1.12, 1.2.1.59), encoded by k141_35_70. Rhea 10300, 10301; KEGG R01061; MetaNetX MNXR100040.
- 3-Phospho-D-glyceroyl phosphate + H+ + NADPH => Glyceraldehyde 3-phosphate + NADP+ + Phosphate in the cytosol. Glyceraldehyde-3-phosphate dehydrogenase (NAD(P)+) (phosphorylating) (EC 1.2.1.13, 1.2.1.59), encoded by k141_35_70. Rhea 10296, 10297; KEGG R01063; MetaNetX MNXR100041.
- 3-Phospho-D-glycerate + ATP <=> 3-Phospho-D-glyceroyl phosphate + ADP in the cytosol. Phosphoglycerate kinase (EC 2.7.2.3), encoded by k141_21_135. Rhea 14801, 14802; KEGG R01512; MetaNetX MNXR102538.
- D-Fructose 1,6-bisphosphate + H2O => D-Fructose 6-phosphate + Phosphate in the cytosol. Fructose-bisphosphatase (EC 3.1.3.11), encoded by k141_35_146. Rhea 11064, 11065; MetaNetX MNXR99465.
- D-Glucose 1-phosphate + H2O => D-Glucose + Phosphate in the cytosol. Glucose-1-phosphatase (EC 3.1.3.10), encoded by k141_21_248 or k141_21_44 or k141_35_146. Rhea 19933, 19934; KEGG R00304; MetaNetX MNXR99844.
- D-Glucose 1-phosphate + H2O => D-Glucose + Phosphate in the periplasm. Glucose-1-phosphatase (EC 3.1.3.10), encoded by k141_13_6. Rhea 19933, 19934; KEGG R00304; MetaNetX MNXR99844.
- Dihydrolipolprotein H2S2X + NAD+ => H+ + Lipoylprotein S2X + NADH in the cytosol. Glycine-cleavage complex (EC 1.8.1.4), encoded by k141_18_41 or k141_35_194. KEGG R03815; MetaNetX MNXR100069.
- ATP + D-Glucose 1-phosphate + H+ => ADPglucose + Diphosphate in the cytosol. Glucose-1-phosphate adenylyltransferase (EC 2.7.7.27), encoded by k141_21_314. Rhea 12120, 12121; KEGG R00948; MetaNetX MNXR100243.
- ATP + Alpha D-glucose => ADP + Alpha-D-glucose 6 phosphate + H+ in the cytosol. Glucokinase/hexokinase (glc-A), encoded by k141_13_23.
- D-Glycerate 2-phosphate <=> 3-Phospho-D-glycerate in the cytosol. Phosphoglycerate mutase (EC 5.4.2.1, 5.4.2.11, 5.4.2.12), encoded by k141_25_446. Rhea 15901, 15902; KEGG R01518; MetaNetX MNXR102547.
- Glycogen C6H10O5 => Branching glycogen in the cytosol. 1,4-alpha-glucan branching enzyme (glycogen -> bglycogen) (EC 2.4.1.18), encoded by k141_38_25. MetaNetX MNXR100155.
- Branching glycogen => Glycogen C6H10O5 in the cytosol. Glycogen debranching enzyme (bglycogen -> glycogen) (EC 2.4.1.18), encoded by k141_21_349. MetaNetX MNXR100155.

Genes: k141_25_109, k141_18_66, k141_21_160, k141_38_186, k141_38_48, k141_25_85, k141_35_146, k141_21_248, k141_21_44, k141_13_6, k141_25_291, k141_35_181, k141_35_70, k141_18_41, k141_35_194, k141_38_25, k141_21_349, k141_21_314, k141_13_23, k141_21_4, k141_35_55, k141_37_25, k141_25_44, k141_35_33, k141_21_135, k141_25_446, k141_25_226, k141_38_14, k141_21_134

Subsystem: Glycolysis / Gluconeogenesis